# Glycine, serine and threonine metabolism - Clostridioides difficile CD196
KEGG pathway cdc00260
Organism: Clostridioides difficile CD196 (Prokaryotes > Bacteria > Clostridia > Clostridioides)
Projected from a reference pathway through KEGG orthologs, so not all of it need apply to this organism.
Class: Metabolism > Amino acid metabolism

Threonine biosynthesis, aspartate => homoserine => threonine (module M00018, complete in this genome):
1) L-Aspartate => 4-Phospho-L-aspartate. ATP + L-Aspartate <=> ADP + 4-Phospho-L-aspartate (R00480, EC 2.7.2.4). Catalysed by aspartate kinase: dapG (CD196_1185), lysC (CD196_1918).
2) 4-Phospho-L-aspartate => L-Aspartate 4-semialdehyde. L-Aspartate 4-semialdehyde + Orthophosphate + NADP+ <=> 4-Phospho-L-aspartate + NADPH + H+ (R02291, EC 1.2.1.11). Catalysed by aspartate-semialdehyde dehydrogenase: asd (CD196_3038).
3) L-Aspartate 4-semialdehyde <=> L-Homoserine. L-Homoserine + NAD+ <=> L-Aspartate 4-semialdehyde + NADH + H+ (R01773, EC 1.1.1.3). Catalysed by homoserine dehydrogenase: hom2 (CD196_1502), hom1 (CD196_1025). Alternatively: L-Homoserine + NADP+ <=> L-Aspartate 4-semialdehyde + NADPH + H+ (R01775, EC 1.1.1.3). Catalysed by homoserine dehydrogenase: hom2, hom1.
4) L-Homoserine => O-Phospho-L-homoserine. ATP + L-Homoserine <=> ADP + O-Phospho-L-homoserine (R01771, EC 2.7.1.39). Catalysed by homoserine kinase: thrB (CD196_1983).
5) O-Phospho-L-homoserine => L-Threonine. O-Phospho-L-homoserine + H2O <=> L-Threonine + Orthophosphate (R01466, EC 4.2.3.1). Catalysed by threonine synthase: thrC (CD196_1982).

Serine biosynthesis, glycerate-3P => serine (module M00020, partly present):
1) 3-Phospho-D-glycerate <=> 3-Phosphonooxypyruvate. 3-Phospho-D-glycerate + NAD+ <=> 3-Phosphonooxypyruvate + NADH + H+ (R01513, EC 1.1.1.95). Catalysed by D-3-phosphoglycerate dehydrogenase / 2-oxoglutarate reductase: serA (CD196_0868).
2) 3-Phosphonooxypyruvate <=> O-Phospho-L-serine. Reaction R04173. No gene is listed for this step.
3) O-Phospho-L-serine => L-Serine. O-Phospho-L-serine + H2O <=> L-Serine + Orthophosphate (R00582, EC 3.1.3.3). Catalysed by phosphoserine phosphatase: CD196_1734.

Glycine cleavage system (module M00621, partly present):
1) Glycine + Lipoylprotein <=> [Protein]-S8-aminomethyldihydrolipoyllysine + CO2 (R03425, EC 1.4.4.2). Catalysed by glycine cleavage system P protein (glycine dehydrogenase) subunit 1: CD196_1580; glycine cleavage system P protein (glycine dehydrogenase) subunit 2: gcvPB (CD196_1581).
2) [Protein]-S8-aminomethyldihydrolipoyllysine + Tetrahydrofolate => Dihydrolipoylprotein + 5,10-Methylenetetrahydrofolate + Ammonia. Reaction R04125. No gene is listed for this step.
3) Dihydrolipoylprotein => Lipoylprotein. Dihydrolipoylprotein + NAD+ <=> Lipoylprotein + NADH + H+ (R03815, EC 1.8.1.4). Catalysed by dihydrolipoyl dehydrogenase: CD196_0669, acoL (CD196_0040).
4) From the substrate of step 2: Glycine + Tetrahydrofolate => Ammonia + 5,10-Methylenetetrahydrofolate. Glycine + Tetrahydrofolate + NAD+ <=> 5,10-Methylenetetrahydrofolate + Ammonia + CO2 + NADH + H+ (R01221, EC 1.4.1.27). Catalysed by glycine cleavage system P protein (glycine dehydrogenase) subunit 1: CD196_1580; glycine cleavage system P protein (glycine dehydrogenase) subunit 2: gcvPB; dihydrolipoyl dehydrogenase: CD196_0669, acoL; glycine cleavage system H protein: gcvH (CD196_0675).

Further reactions:
- Glycine <=> L-Serine. 5,10-Methylenetetrahydrofolate + Glycine + H2O <=> Tetrahydrofolate + L-Serine (R00945, EC 2.1.2.1). Catalysed by glycine hydroxymethyltransferase: glyA (CD196_2678), glyA (CD196_2568).
- L-Serine => Pyruvate. L-Serine <=> Pyruvate + Ammonia (R00220, EC 4.3.1.17, 4.3.1.19). Catalysed by L-serine dehydratase: sdaB (CD196_3036); threonine dehydratase: tdcB (CD196_2359).
- L-Threonine <=> Glycine. L-Threonine <=> Glycine + Acetaldehyde (R00751, EC 4.1.2.48). Catalysed by threonine aldolase: ltaE (CD196_2431).
- Glycine <=> L-Allothreonine. L-Allothreonine <=> Glycine + Acetaldehyde (R06171, EC 4.1.2.48). Catalysed by threonine aldolase: ltaE.
- L-Threonine => 2-Oxobutanoate. L-Threonine <=> 2-Oxobutanoate + Ammonia (R00996, EC 4.3.1.19). Catalysed by threonine dehydratase: tdcB.
- L-Serine <=> D-Serine (R00589, EC 5.1.1.10). Catalysed by amino-acid racemase: racX (CD196_1898), CD196_2111.
- D-Glycerate => 2-Phospho-D-glycerate. D-Glycerate + ATP <=> 2-Phospho-D-glycerate + ADP (R08572, EC 2.7.1.165). Catalysed by glycerate 2-kinase: garK (CD196_2876).
- 2-Phospho-D-glycerate <=> 3-Phospho-D-glycerate (R01518, EC 5.4.2.12). Catalysed by 2,3-bisphosphoglycerate-independent phosphoglycerate mutase: gpmI (CD196_2981).

Modules complete in this genome:
- Threonine biosynthesis, aspartate => homoserine => threonine (M00018)
